One subsystem of EMBL GEMs Enterococcus asini ATCC 700915, a genome-scale metabolic model of Enterococcus asini ATCC 700915: 4 reactions and 4 genes.
The model file names no subsystems; reactions are grouped by the subsystem or pathway that their identifiers have in BiGG, VMH, KEGG or MetaCyc, so a group may be only a fragment of its pathway.

reaction | equation | compartment | EC | gene rule | PMID
Adenylate kinase (Inorganic triphosphate) | AMP + Inorganic triphosphate <-> ADP + Diphosphate | cytosol | 2.7.4.3 | I579_RS04750 [WP_010754745_1] | -
CMP deaminase | CMP + H+ + H2O -> Ammonium + UMP | cytosol | 3.5.4.12 | I579_RS09700 [WP_010753777_1] | -
CTP synthase  NH3 | ATP + Ammonium + UTP -> ADP + CTP + 2 H+ + Phosphate | cytosol | 6.3.4.2 | I579_RS00960 [WP_010753076_1] | -
5-Methylcytosine aminohydrolase | H+ + H2O + 5-Methylcytosine <-> Ammonium + Thymine | cytosol | 3.5.4.1 | tadA [WP_010754365_1] | -

Genes: I579_RS04750, I579_RS09700, I579_RS00960, tadA

Subsystem: Nucleotide Metabolism